One subsystem of 1795.26 (emmamglass/ProbioticsAndWomensHealth), a genome-scale metabolic model of Mycolicibacterium neoaurum: 3 reactions and 7 genes.
The model file names no subsystems; reactions are grouped by the subsystem or pathway that their identifiers have in BiGG, VMH, KEGG or MetaCyc, so a group may be only a fragment of its pathway.
Gene identifiers with a prefix, such as apv:Apar_0129, appear to be sequence matches in KEGG and can belong to other species.

1. Transketolase, Putative, EC 2.2.1.1
   D-fructose-6-phosphate + Glyceraldehyde3-phosphate <-> D-Erythrose4-phosphate + D-Xylulose5-phosphate  (cytosol)
   Genes: apv:Apar_0129 or mrh:MycrhN_5317 or myn:MyAD_13020 or rfa:A3L23_04943

2. Sedoheptulose 1,7-Bisphosphate D-Glyceraldehyde-3-Phosphate-Lyase, EC 4.1.2.-, 4.1.2.13
   Glycerone-phosphate + D-Erythrose4-phosphate <-> Sedoheptulose 1,7-bisphosphate  (cytosol)
   Genes: afs:AFR_23220 or myn:MyAD_04470

3. D-fructose-6-phosphate D-erythrose-4-phosphate-lyase (adding phosphate, acetyl-phosphate-forming), EC 4.1.2.22
   6-O-phosphonato-beta-D-fructofuranose + Phosphate -> H2O + Acetylphosphate + D-Erythrose4-phosphate  (cytosol)
   Genes: myn:MyAD_12190

Genes: apv:Apar_0129, mrh:MycrhN_5317, myn:MyAD_13020, rfa:A3L23_04943, afs:AFR_23220, myn:MyAD_04470, myn:MyAD_12190

Subsystem: Carbon fixation in photosynthetic organisms